Generated by homology with MetaCyc database (JunGeng/Microbiota-D3): ethylene biosynthesis V (engineered)
Organism: Pseudoflavonifractor capillosus ATCC 29799
4 reactions and 6 genes.

1. citrate synthase, EC 2.3.3.16, 2.3.3.1
   acetyl-CoA + oxaloacetate + H2O => citrate + CoA + H+  (system)
   Genes: WP_006573590.1 or WP_006574909.1

2. 2,3-bisphosphoglycerate-independent phosphoglycerate mutase;2,3-bisphosphoglycerate-dependent phosphoglycerate mutase;cofactor-independent phosphoglycerate mutase, EC 5.4.2.12
   2-phospho-D-glycerate <=> 3-phospho-D-glycerate  (system)
   Genes: WP_006570678.1 or WP_006574066.1

3. enolase;phosphoglycerate enolase;phosphopyruvate hydratase, EC 4.2.1.11
   2-phospho-D-glycerate <=> phosphoenolpyruvate + H2O  (system)
   Genes: WP_006570677.1

4. isocitrate dehydrogenase;NADP-dependent isocitrate dehydrogenase;NADP+-dependent isocitrate dehydrogenase, EC 1.1.1.42
   NADP+ + D-threo-isocitrate <=> 2-oxoglutarate + CO2 + NADPH  (system)
   Genes: WP_006570619.1